Others in Shigella flexneri K 218
Subsystem of AGORA2 Shigella flexneri K 218, a genome-scale metabolic model of Shigella flexneri K 218, version 2.01. It holds 3 reactions and 3 genes.

1. Carnityl-CoA dehydratse (CRNCDH), EC 4.2.1.149
   L-Carnitinyl-CoA <=> crotonobetainyl-CoA + H2O  (cytosol)
   Genes: SFK218_RS01915

2. NADPH protein-disulfide oxidoreductase (PRODTHLOX)
   NADP+ + Protein dithiol <=> H+ + NADPH + Protein disulfide  (cytosol)
   Genes: SFK218_RS00945

3. Peptide-methionine thioredoxin-disulfide S-oxidoreductase (TRDOXOX)
   H2O + Peptide-L-methionine + Oxidized thioredoxin <=> Peptide-L-methionine (R)-S-oxide + Reduced thioredoxin  (cytosol)
   Genes: SFK218_RS11715